reduced_model_S7 (LewisLabUCSD/iCHO3K): STARCH AND SUCROSE METABOLISM
Organism: an organism or community that the file does not name
7 reactions and 8 genes.

1. glycogen synthase (ggn -> glygn1)
   3 udpglucose + primed glycogenin (glycogenin-8[1,4-glc]) → 3 H+ + 3 udp c9h11n2o12p2 + glycogen, structure 1 (glycogenin-11[1,4-glc])  (cytosol)
   Genes: (Gyg1 and Gys2) or (Gyg1 and Gys1)

2. 1,4-alpha-glucan branching enzyme (glygn1 -> glygn2)
   glycogen, structure 1 (glycogenin-11[1,4-glc]) → glycogen, structure 2 (glycogenin-1,6-{7[1,4-glc], 4[1,4-glc]})  (cytosol)
   Genes: Gbe1

3. Maltodextrin glucosidase (maltotriose), lysosome, EC 3.2.1.20
   h2o + maltotriose c18h32o16 → d-glucose + maltose c12h22o11  (lysosome)
   Genes: Gaa

4. alpha-glucosidase, lysosomal, EC 3.2.1.20
   h2o + maltose c12h22o11 → 2 d-glucose  (lysosome)
   Genes: Gaa

5. Alpha-Amylase, EC 3.2.1.20, 3.2.1.74
   h2o + maltopentaose → d-glucose + maltotetraose  (extracellular space)
   Genes: LOC100766318 or LOC100767001

6. Alpha-Amylase
   h2o + maltotetraose → maltotriose c18h32o16 + d-glucose  (extracellular space)
   Genes: LOC100766318 or LOC100767001

7. UDPglucose 6-dehydrogenase, EC 1.1.1.22
   h2o + 2 NAD+ + udpglucose → 3 H+ + 2 NADH + udp-d-glucuronate  (cytosol)
   Genes: LOC100767827